Lightreactions in an organism or community that the file does not name (part 56 of 60)
Subsystem of Model Exported from COBRA Toolbox (emilpaulitz/PCM), a genome-scale metabolic model of an organism or community that the file does not name. It holds 1530 reactions and 107 genes.

1432. photosystem II, EC 1.10.3.9
   2 H2O, water [chloroplast] + 4 H+, proton [chloroplast] + 4 Photon [chloroplast] + 2 Plastoquinone-9 [chloroplast] + 0.00847227 prot_G00279 [chloroplast] + 0.0043989 prot_G00287 [chloroplast] + 0.00585607 prot_G00307 [chloroplast] + 0.00411388 prot_G00566 [chloroplast] + 0.00354605 prot_G00567 [chloroplast] + 0.00863284 prot_G00585 [chloroplast] + 0.00334461 prot_G00915 [chloroplast] + 0.00721216 prot_G01119 [chloroplast] + 0.0106272 prot_G01304 [chloroplast] + 0.00340117 prot_G01624 [chloroplast] + 0.011025 prot_G01648 [chloroplast] + 0.0266649 prot_G01705 [chloroplast] + 0.0170967 prot_G01706 [chloroplast] + 0.0114665 prot_G01724 [chloroplast] + 0.00342562 prot_P56779 [chloroplast] + 0.00150243 prot_P56781 [chloroplast] + 0.0025454 prot_P56782 [chloroplast] + 0.00239724 prot_P56790 [chloroplast] + 0.00163125 prot_P60129 [chloroplast] + 0.00139477 prot_P61839 [chloroplast] + 0.00161446 prot_P62095 [chloroplast] + 0.00152104 prot_P62100 [chloroplast] + 0.00138054 prot_P62109 [chloroplast] + 0.00172321 prot_P62113 [chloroplast] -> O2, oxygen [chloroplast] + 4 H+, proton [thylakoidLumen] + 2 Plastoquinol-9 [chloroplast]
   Genes: ATTaz_0_CG10190 and ATTaz_0_CG10310 and ATTaz_0_CG10360 and ATTaz_0_CG10570 and ATTaz_0_CG10990 and ATTaz_0_1G42060 and ATTaz_0_1G59500 and ATTaz_0_1G70150 and ATTaz_0_2G13910 and ATTaz_0_2G29660 and ATTaz_0_2G29860 and ATTaz_0_3G30370 and ATTaz_0_4G28460 and ATTaz_0_5G64940 and AtCg00070 and AtCg00080 and AtCg00220 and AtCg00300 and AtCg00550 and AtCg00560 and AtCg00570 and AtCg00580 and AtCg00690 and AtCg00700

1433. photosystem II, EC 1.10.3.9
   2 H2O, water [chloroplast] + 4 H+, proton [chloroplast] + 4 Photon [chloroplast] + 2 Plastoquinone-9 [chloroplast] + 0.00847227 prot_G00279 [chloroplast] + 0.0043989 prot_G00287 [chloroplast] + 0.00585607 prot_G00307 [chloroplast] + 0.00411388 prot_G00566 [chloroplast] + 0.00354605 prot_G00567 [chloroplast] + 0.00863284 prot_G00585 [chloroplast] + 0.0105903 prot_G00714 [chloroplast] + 0.00334461 prot_G00915 [chloroplast] + 0.00747528 prot_G01159 [chloroplast] + 0.0170967 prot_G01597 [chloroplast] + 0.00340117 prot_G01683 [chloroplast] + 0.0118793 prot_G01703 [chloroplast] + 0.0266649 prot_G01705 [chloroplast] + 0.0114665 prot_G01724 [chloroplast] + 0.00342562 prot_P56779 [chloroplast] + 0.00150243 prot_P56781 [chloroplast] + 0.0025454 prot_P56782 [chloroplast] + 0.00239724 prot_P56790 [chloroplast] + 0.00163125 prot_P60129 [chloroplast] + 0.00139477 prot_P61839 [chloroplast] + 0.00161446 prot_P62095 [chloroplast] + 0.00152104 prot_P62100 [chloroplast] + 0.00138054 prot_P62109 [chloroplast] + 0.00172321 prot_P62113 [chloroplast] -> O2, oxygen [chloroplast] + 4 H+, proton [thylakoidLumen] + 2 Plastoquinol-9 [chloroplast]
   Genes: ATTaz_0_CG10110 and ATTaz_0_CG10310 and ATTaz_0_CG10360 and ATTaz_0_CG10560 and ATTaz_0_CG11000 and ATTaz_0_1G42060 and ATTaz_0_1G59500 and ATTaz_0_1G70150 and ATTaz_0_2G13910 and ATTaz_0_2G29660 and ATTaz_0_2G29860 and ATTaz_0_3G30370 and ATTaz_0_3G46400 and ATTaz_0_4G14310 and AtCg00070 and AtCg00080 and AtCg00220 and AtCg00300 and AtCg00550 and AtCg00560 and AtCg00570 and AtCg00580 and AtCg00690 and AtCg00700

1434. photosystem II, EC 1.10.3.9
   2 H2O, water [chloroplast] + 4 H+, proton [chloroplast] + 4 Photon [chloroplast] + 2 Plastoquinone-9 [chloroplast] + 0.00847227 prot_G00279 [chloroplast] + 0.0043989 prot_G00287 [chloroplast] + 0.00585607 prot_G00307 [chloroplast] + 0.00411388 prot_G00566 [chloroplast] + 0.00354605 prot_G00567 [chloroplast] + 0.00863284 prot_G00585 [chloroplast] + 0.0105903 prot_G00714 [chloroplast] + 0.00334461 prot_G00915 [chloroplast] + 0.00747528 prot_G01159 [chloroplast] + 0.00340117 prot_G01583 [chloroplast] + 0.0170967 prot_G01597 [chloroplast] + 0.0118793 prot_G01641 [chloroplast] + 0.00884852 prot_G01678 [chloroplast] + 0.0266649 prot_G01705 [chloroplast] + 0.00342562 prot_P56779 [chloroplast] + 0.00150243 prot_P56781 [chloroplast] + 0.0025454 prot_P56782 [chloroplast] + 0.00239724 prot_P56790 [chloroplast] + 0.00163125 prot_P60129 [chloroplast] + 0.00139477 prot_P61839 [chloroplast] + 0.00161446 prot_P62095 [chloroplast] + 0.00152104 prot_P62100 [chloroplast] + 0.00138054 prot_P62109 [chloroplast] + 0.00172321 prot_P62113 [chloroplast] -> O2, oxygen [chloroplast] + 4 H+, proton [thylakoidLumen] + 2 Plastoquinol-9 [chloroplast]
   Genes: ATTaz_0_CG10050 and ATTaz_0_CG10250 and ATTaz_0_CG10360 and ATTaz_0_CG10560 and ATTaz_0_CG11080 and ATTaz_0_1G42060 and ATTaz_0_1G59500 and ATTaz_0_1G70150 and ATTaz_0_2G13910 and ATTaz_0_2G29660 and ATTaz_0_2G29860 and ATTaz_0_3G30370 and ATTaz_0_3G46400 and ATTaz_0_4G14310 and AtCg00070 and AtCg00080 and AtCg00220 and AtCg00300 and AtCg00550 and AtCg00560 and AtCg00570 and AtCg00580 and AtCg00690 and AtCg00700

1435. photosystem II, EC 1.10.3.9
   2 H2O, water [chloroplast] + 4 H+, proton [chloroplast] + 4 Photon [chloroplast] + 2 Plastoquinone-9 [chloroplast] + 0.00847227 prot_G00279 [chloroplast] + 0.0043989 prot_G00287 [chloroplast] + 0.00585607 prot_G00307 [chloroplast] + 0.00411388 prot_G00566 [chloroplast] + 0.00354605 prot_G00567 [chloroplast] + 0.00863284 prot_G00585 [chloroplast] + 0.0105903 prot_G00714 [chloroplast] + 0.00334461 prot_G00915 [chloroplast] + 0.00747528 prot_G01159 [chloroplast] + 0.0170967 prot_G01604 [chloroplast] + 0.00340117 prot_G01624 [chloroplast] + 0.011025 prot_G01648 [chloroplast] + 0.0266649 prot_G01705 [chloroplast] + 0.0114665 prot_G01724 [chloroplast] + 0.00342562 prot_P56779 [chloroplast] + 0.00150243 prot_P56781 [chloroplast] + 0.0025454 prot_P56782 [chloroplast] + 0.00239724 prot_P56790 [chloroplast] + 0.00163125 prot_P60129 [chloroplast] + 0.00139477 prot_P61839 [chloroplast] + 0.00161446 prot_P62095 [chloroplast] + 0.00152104 prot_P62100 [chloroplast] + 0.00138054 prot_P62109 [chloroplast] + 0.00172321 prot_P62113 [chloroplast] -> O2, oxygen [chloroplast] + 4 H+, proton [thylakoidLumen] + 2 Plastoquinol-9 [chloroplast]
   Genes: ATTaz_0_CG10190 and ATTaz_0_CG10310 and ATTaz_0_CG10360 and ATTaz_0_CG10570 and ATTaz_0_CG10850 and ATTaz_0_1G42060 and ATTaz_0_1G59500 and ATTaz_0_1G70150 and ATTaz_0_2G13910 and ATTaz_0_2G29660 and ATTaz_0_2G29860 and ATTaz_0_3G30370 and ATTaz_0_3G46400 and ATTaz_0_4G14310 and AtCg00070 and AtCg00080 and AtCg00220 and AtCg00300 and AtCg00550 and AtCg00560 and AtCg00570 and AtCg00580 and AtCg00690 and AtCg00700

1436. photosystem II, EC 1.10.3.9
   2 H2O, water [chloroplast] + 4 H+, proton [chloroplast] + 4 Photon [chloroplast] + 2 Plastoquinone-9 [chloroplast] + 0.00847227 prot_G00279 [chloroplast] + 0.0043989 prot_G00287 [chloroplast] + 0.00585607 prot_G00307 [chloroplast] + 0.00411388 prot_G00566 [chloroplast] + 0.00354605 prot_G00567 [chloroplast] + 0.00863284 prot_G00585 [chloroplast] + 0.0105903 prot_G00714 [chloroplast] + 0.00334461 prot_G00915 [chloroplast] + 0.00747528 prot_G01159 [chloroplast] + 0.0170967 prot_G01597 [chloroplast] + 0.011025 prot_G01648 [chloroplast] + 0.00340117 prot_G01676 [chloroplast] + 0.0266649 prot_G01705 [chloroplast] + 0.0114665 prot_G01724 [chloroplast] + 0.00342562 prot_P56779 [chloroplast] + 0.00150243 prot_P56781 [chloroplast] + 0.0025454 prot_P56782 [chloroplast] + 0.00239724 prot_P56790 [chloroplast] + 0.00163125 prot_P60129 [chloroplast] + 0.00139477 prot_P61839 [chloroplast] + 0.00161446 prot_P62095 [chloroplast] + 0.00152104 prot_P62100 [chloroplast] + 0.00138054 prot_P62109 [chloroplast] + 0.00172321 prot_P62113 [chloroplast] -> O2, oxygen [chloroplast] + 4 H+, proton [thylakoidLumen] + 2 Plastoquinol-9 [chloroplast]
   Genes: ATTaz_0_CG10190 and ATTaz_0_CG10310 and ATTaz_0_CG10360 and ATTaz_0_CG10560 and ATTaz_0_CG10860 and ATTaz_0_1G42060 and ATTaz_0_1G59500 and ATTaz_0_1G70150 and ATTaz_0_2G13910 and ATTaz_0_2G29660 and ATTaz_0_2G29860 and ATTaz_0_3G30370 and ATTaz_0_3G46400 and ATTaz_0_4G14310 and AtCg00070 and AtCg00080 and AtCg00220 and AtCg00300 and AtCg00550 and AtCg00560 and AtCg00570 and AtCg00580 and AtCg00690 and AtCg00700

1437. photosystem II, EC 1.10.3.9
   2 H2O, water [chloroplast] + 4 H+, proton [chloroplast] + 4 Photon [chloroplast] + 2 Plastoquinone-9 [chloroplast] + 0.00847227 prot_G00279 [chloroplast] + 0.0043989 prot_G00287 [chloroplast] + 0.00585607 prot_G00307 [chloroplast] + 0.00411388 prot_G00566 [chloroplast] + 0.00354605 prot_G00567 [chloroplast] + 0.00863284 prot_G00585 [chloroplast] + 0.0105903 prot_G00714 [chloroplast] + 0.00334461 prot_G00915 [chloroplast] + 0.00747528 prot_G01159 [chloroplast] + 0.0170967 prot_G01604 [chloroplast] + 0.00340117 prot_G01626 [chloroplast] + 0.00884852 prot_G01678 [chloroplast] + 0.0118793 prot_G01703 [chloroplast] + 0.0266649 prot_G01705 [chloroplast] + 0.00342562 prot_P56779 [chloroplast] + 0.00150243 prot_P56781 [chloroplast] + 0.0025454 prot_P56782 [chloroplast] + 0.00239724 prot_P56790 [chloroplast] + 0.00163125 prot_P60129 [chloroplast] + 0.00139477 prot_P61839 [chloroplast] + 0.00161446 prot_P62095 [chloroplast] + 0.00152104 prot_P62100 [chloroplast] + 0.00138054 prot_P62109 [chloroplast] + 0.00172321 prot_P62113 [chloroplast] -> O2, oxygen [chloroplast] + 4 H+, proton [thylakoidLumen] + 2 Plastoquinol-9 [chloroplast]
   Genes: ATTaz_0_CG10110 and ATTaz_0_CG10250 and ATTaz_0_CG10360 and ATTaz_0_CG10710 and ATTaz_0_CG10850 and ATTaz_0_1G42060 and ATTaz_0_1G59500 and ATTaz_0_1G70150 and ATTaz_0_2G13910 and ATTaz_0_2G29660 and ATTaz_0_2G29860 and ATTaz_0_3G30370 and ATTaz_0_3G46400 and ATTaz_0_4G14310 and AtCg00070 and AtCg00080 and AtCg00220 and AtCg00300 and AtCg00550 and AtCg00560 and AtCg00570 and AtCg00580 and AtCg00690 and AtCg00700

1438. photosystem II, EC 1.10.3.9
   2 H2O, water [chloroplast] + 4 H+, proton [chloroplast] + 4 Photon [chloroplast] + 2 Plastoquinone-9 [chloroplast] + 0.00847227 prot_G00279 [chloroplast] + 0.0043989 prot_G00287 [chloroplast] + 0.00585607 prot_G00307 [chloroplast] + 0.00411388 prot_G00566 [chloroplast] + 0.00354605 prot_G00567 [chloroplast] + 0.00863284 prot_G00585 [chloroplast] + 0.0105903 prot_G00714 [chloroplast] + 0.00334461 prot_G00915 [chloroplast] + 0.00747528 prot_G01159 [chloroplast] + 0.0170967 prot_G01589 [chloroplast] + 0.00340117 prot_G01676 [chloroplast] + 0.00884852 prot_G01678 [chloroplast] + 0.0118793 prot_G01703 [chloroplast] + 0.0266649 prot_G01705 [chloroplast] + 0.00342562 prot_P56779 [chloroplast] + 0.00150243 prot_P56781 [chloroplast] + 0.0025454 prot_P56782 [chloroplast] + 0.00239724 prot_P56790 [chloroplast] + 0.00163125 prot_P60129 [chloroplast] + 0.00139477 prot_P61839 [chloroplast] + 0.00161446 prot_P62095 [chloroplast] + 0.00152104 prot_P62100 [chloroplast] + 0.00138054 prot_P62109 [chloroplast] + 0.00172321 prot_P62113 [chloroplast] -> O2, oxygen [chloroplast] + 4 H+, proton [thylakoidLumen] + 2 Plastoquinol-9 [chloroplast]
   Genes: ATTaz_0_CG10110 and ATTaz_0_CG10250 and ATTaz_0_CG10360 and ATTaz_0_CG10700 and ATTaz_0_CG10860 and ATTaz_0_1G42060 and ATTaz_0_1G59500 and ATTaz_0_1G70150 and ATTaz_0_2G13910 and ATTaz_0_2G29660 and ATTaz_0_2G29860 and ATTaz_0_3G30370 and ATTaz_0_3G46400 and ATTaz_0_4G14310 and AtCg00070 and AtCg00080 and AtCg00220 and AtCg00300 and AtCg00550 and AtCg00560 and AtCg00570 and AtCg00580 and AtCg00690 and AtCg00700

1439. photosystem II, EC 1.10.3.9
   2 H2O, water [chloroplast] + 4 H+, proton [chloroplast] + 4 Photon [chloroplast] + 2 Plastoquinone-9 [chloroplast] + 0.00847227 prot_G00279 [chloroplast] + 0.0043989 prot_G00287 [chloroplast] + 0.00585607 prot_G00307 [chloroplast] + 0.00411388 prot_G00566 [chloroplast] + 0.00354605 prot_G00567 [chloroplast] + 0.00863284 prot_G00585 [chloroplast] + 0.0105903 prot_G00714 [chloroplast] + 0.00334461 prot_G00915 [chloroplast] + 0.00747528 prot_G01159 [chloroplast] + 0.00340117 prot_G01624 [chloroplast] + 0.00884852 prot_G01678 [chloroplast] + 0.0118793 prot_G01703 [chloroplast] + 0.0266649 prot_G01705 [chloroplast] + 0.0170967 prot_G01706 [chloroplast] + 0.00342562 prot_P56779 [chloroplast] + 0.00150243 prot_P56781 [chloroplast] + 0.0025454 prot_P56782 [chloroplast] + 0.00239724 prot_P56790 [chloroplast] + 0.00163125 prot_P60129 [chloroplast] + 0.00139477 prot_P61839 [chloroplast] + 0.00161446 prot_P62095 [chloroplast] + 0.00152104 prot_P62100 [chloroplast] + 0.00138054 prot_P62109 [chloroplast] + 0.00172321 prot_P62113 [chloroplast] -> O2, oxygen [chloroplast] + 4 H+, proton [thylakoidLumen] + 2 Plastoquinol-9 [chloroplast]
   Genes: ATTaz_0_CG10110 and ATTaz_0_CG10250 and ATTaz_0_CG10360 and ATTaz_0_CG10570 and ATTaz_0_CG10990 and ATTaz_0_1G42060 and ATTaz_0_1G59500 and ATTaz_0_1G70150 and ATTaz_0_2G13910 and ATTaz_0_2G29660 and ATTaz_0_2G29860 and ATTaz_0_3G30370 and ATTaz_0_3G46400 and ATTaz_0_4G14310 and AtCg00070 and AtCg00080 and AtCg00220 and AtCg00300 and AtCg00550 and AtCg00560 and AtCg00570 and AtCg00580 and AtCg00690 and AtCg00700

1440. photosystem II, EC 1.10.3.9
   2 H2O, water [chloroplast] + 4 H+, proton [chloroplast] + 4 Photon [chloroplast] + 2 Plastoquinone-9 [chloroplast] + 0.00847227 prot_G00279 [chloroplast] + 0.0043989 prot_G00287 [chloroplast] + 0.00585607 prot_G00307 [chloroplast] + 0.00411388 prot_G00566 [chloroplast] + 0.00354605 prot_G00567 [chloroplast] + 0.00863284 prot_G00585 [chloroplast] + 0.0105903 prot_G00714 [chloroplast] + 0.00334461 prot_G00915 [chloroplast] + 0.00747528 prot_G01159 [chloroplast] + 0.0170967 prot_G01597 [chloroplast] + 0.00884852 prot_G01678 [chloroplast] + 0.00340117 prot_G01683 [chloroplast] + 0.0118793 prot_G01703 [chloroplast] + 0.0266649 prot_G01705 [chloroplast] + 0.00342562 prot_P56779 [chloroplast] + 0.00150243 prot_P56781 [chloroplast] + 0.0025454 prot_P56782 [chloroplast] + 0.00239724 prot_P56790 [chloroplast] + 0.00163125 prot_P60129 [chloroplast] + 0.00139477 prot_P61839 [chloroplast] + 0.00161446 prot_P62095 [chloroplast] + 0.00152104 prot_P62100 [chloroplast] + 0.00138054 prot_P62109 [chloroplast] + 0.00172321 prot_P62113 [chloroplast] -> O2, oxygen [chloroplast] + 4 H+, proton [thylakoidLumen] + 2 Plastoquinol-9 [chloroplast]
   Genes: ATTaz_0_CG10110 and ATTaz_0_CG10250 and ATTaz_0_CG10360 and ATTaz_0_CG10560 and ATTaz_0_CG11000 and ATTaz_0_1G42060 and ATTaz_0_1G59500 and ATTaz_0_1G70150 and ATTaz_0_2G13910 and ATTaz_0_2G29660 and ATTaz_0_2G29860 and ATTaz_0_3G30370 and ATTaz_0_3G46400 and ATTaz_0_4G14310 and AtCg00070 and AtCg00080 and AtCg00220 and AtCg00300 and AtCg00550 and AtCg00560 and AtCg00570 and AtCg00580 and AtCg00690 and AtCg00700

1441. photosystem II, EC 1.10.3.9
   2 H2O, water [chloroplast] + 4 H+, proton [chloroplast] + 4 Photon [chloroplast] + 2 Plastoquinone-9 [chloroplast] + 0.00847227 prot_G00279 [chloroplast] + 0.0043989 prot_G00287 [chloroplast] + 0.00585607 prot_G00307 [chloroplast] + 0.00411388 prot_G00566 [chloroplast] + 0.00354605 prot_G00567 [chloroplast] + 0.00863284 prot_G00585 [chloroplast] + 0.0105903 prot_G00714 [chloroplast] + 0.00334461 prot_G00915 [chloroplast] + 0.00747528 prot_G01159 [chloroplast] + 0.0170967 prot_G01604 [chloroplast] + 0.00340117 prot_G01626 [chloroplast] + 0.0118793 prot_G01641 [chloroplast] + 0.0266649 prot_G01705 [chloroplast] + 0.0114665 prot_G01724 [chloroplast] + 0.00342562 prot_P56779 [chloroplast] + 0.00150243 prot_P56781 [chloroplast] + 0.0025454 prot_P56782 [chloroplast] + 0.00239724 prot_P56790 [chloroplast] + 0.00163125 prot_P60129 [chloroplast] + 0.00139477 prot_P61839 [chloroplast] + 0.00161446 prot_P62095 [chloroplast] + 0.00152104 prot_P62100 [chloroplast] + 0.00138054 prot_P62109 [chloroplast] + 0.00172321 prot_P62113 [chloroplast] -> O2, oxygen [chloroplast] + 4 H+, proton [thylakoidLumen] + 2 Plastoquinol-9 [chloroplast]
   Genes: ATTaz_0_CG10050 and ATTaz_0_CG10310 and ATTaz_0_CG10360 and ATTaz_0_CG10710 and ATTaz_0_CG10850 and ATTaz_0_1G42060 and ATTaz_0_1G59500 and ATTaz_0_1G70150 and ATTaz_0_2G13910 and ATTaz_0_2G29660 and ATTaz_0_2G29860 and ATTaz_0_3G30370 and ATTaz_0_3G46400 and ATTaz_0_4G14310 and AtCg00070 and AtCg00080 and AtCg00220 and AtCg00300 and AtCg00550 and AtCg00560 and AtCg00570 and AtCg00580 and AtCg00690 and AtCg00700

1442. photosystem II, EC 1.10.3.9
   2 H2O, water [chloroplast] + 4 H+, proton [chloroplast] + 4 Photon [chloroplast] + 2 Plastoquinone-9 [chloroplast] + 0.00847227 prot_G00279 [chloroplast] + 0.0043989 prot_G00287 [chloroplast] + 0.00585607 prot_G00307 [chloroplast] + 0.00411388 prot_G00566 [chloroplast] + 0.00354605 prot_G00567 [chloroplast] + 0.00863284 prot_G00585 [chloroplast] + 0.0105903 prot_G00714 [chloroplast] + 0.00334461 prot_G00915 [chloroplast] + 0.00747528 prot_G01159 [chloroplast] + 0.0170967 prot_G01589 [chloroplast] + 0.0118793 prot_G01641 [chloroplast] + 0.00340117 prot_G01676 [chloroplast] + 0.0266649 prot_G01705 [chloroplast] + 0.0114665 prot_G01724 [chloroplast] + 0.00342562 prot_P56779 [chloroplast] + 0.00150243 prot_P56781 [chloroplast] + 0.0025454 prot_P56782 [chloroplast] + 0.00239724 prot_P56790 [chloroplast] + 0.00163125 prot_P60129 [chloroplast] + 0.00139477 prot_P61839 [chloroplast] + 0.00161446 prot_P62095 [chloroplast] + 0.00152104 prot_P62100 [chloroplast] + 0.00138054 prot_P62109 [chloroplast] + 0.00172321 prot_P62113 [chloroplast] -> O2, oxygen [chloroplast] + 4 H+, proton [thylakoidLumen] + 2 Plastoquinol-9 [chloroplast]
   Genes: ATTaz_0_CG10050 and ATTaz_0_CG10310 and ATTaz_0_CG10360 and ATTaz_0_CG10700 and ATTaz_0_CG10860 and ATTaz_0_1G42060 and ATTaz_0_1G59500 and ATTaz_0_1G70150 and ATTaz_0_2G13910 and ATTaz_0_2G29660 and ATTaz_0_2G29860 and ATTaz_0_3G30370 and ATTaz_0_3G46400 and ATTaz_0_4G14310 and AtCg00070 and AtCg00080 and AtCg00220 and AtCg00300 and AtCg00550 and AtCg00560 and AtCg00570 and AtCg00580 and AtCg00690 and AtCg00700

1443. photosystem II, EC 1.10.3.9
   2 H2O, water [chloroplast] + 4 H+, proton [chloroplast] + 4 Photon [chloroplast] + 2 Plastoquinone-9 [chloroplast] + 0.00847227 prot_G00279 [chloroplast] + 0.0043989 prot_G00287 [chloroplast] + 0.00585607 prot_G00307 [chloroplast] + 0.00411388 prot_G00566 [chloroplast] + 0.00354605 prot_G00567 [chloroplast] + 0.00863284 prot_G00585 [chloroplast] + 0.00334461 prot_G00915 [chloroplast] + 0.00721216 prot_G01119 [chloroplast] + 0.0106272 prot_G01304 [chloroplast] + 0.0170967 prot_G01597 [chloroplast] + 0.011025 prot_G01648 [chloroplast] + 0.00340117 prot_G01683 [chloroplast] + 0.0266649 prot_G01705 [chloroplast] + 0.0114665 prot_G01724 [chloroplast] + 0.00342562 prot_P56779 [chloroplast] + 0.00150243 prot_P56781 [chloroplast] + 0.0025454 prot_P56782 [chloroplast] + 0.00239724 prot_P56790 [chloroplast] + 0.00163125 prot_P60129 [chloroplast] + 0.00139477 prot_P61839 [chloroplast] + 0.00161446 prot_P62095 [chloroplast] + 0.00152104 prot_P62100 [chloroplast] + 0.00138054 prot_P62109 [chloroplast] + 0.00172321 prot_P62113 [chloroplast] -> O2, oxygen [chloroplast] + 4 H+, proton [thylakoidLumen] + 2 Plastoquinol-9 [chloroplast]
   Genes: ATTaz_0_CG10190 and ATTaz_0_CG10310 and ATTaz_0_CG10360 and ATTaz_0_CG10560 and ATTaz_0_CG11000 and ATTaz_0_1G42060 and ATTaz_0_1G59500 and ATTaz_0_1G70150 and ATTaz_0_2G13910 and ATTaz_0_2G29660 and ATTaz_0_2G29860 and ATTaz_0_3G30370 and ATTaz_0_4G28460 and ATTaz_0_5G64940 and AtCg00070 and AtCg00080 and AtCg00220 and AtCg00300 and AtCg00550 and AtCg00560 and AtCg00570 and AtCg00580 and AtCg00690 and AtCg00700

1444. photosystem II, EC 1.10.3.9
   2 H2O, water [chloroplast] + 4 H+, proton [chloroplast] + 4 Photon [chloroplast] + 2 Plastoquinone-9 [chloroplast] + 0.00847227 prot_G00279 [chloroplast] + 0.0043989 prot_G00287 [chloroplast] + 0.00585607 prot_G00307 [chloroplast] + 0.00411388 prot_G00566 [chloroplast] + 0.00354605 prot_G00567 [chloroplast] + 0.00863284 prot_G00585 [chloroplast] + 0.0105903 prot_G00714 [chloroplast] + 0.00334461 prot_G00915 [chloroplast] + 0.00747528 prot_G01159 [chloroplast] + 0.00340117 prot_G01624 [chloroplast] + 0.0118793 prot_G01641 [chloroplast] + 0.0266649 prot_G01705 [chloroplast] + 0.0170967 prot_G01706 [chloroplast] + 0.0114665 prot_G01724 [chloroplast] + 0.00342562 prot_P56779 [chloroplast] + 0.00150243 prot_P56781 [chloroplast] + 0.0025454 prot_P56782 [chloroplast] + 0.00239724 prot_P56790 [chloroplast] + 0.00163125 prot_P60129 [chloroplast] + 0.00139477 prot_P61839 [chloroplast] + 0.00161446 prot_P62095 [chloroplast] + 0.00152104 prot_P62100 [chloroplast] + 0.00138054 prot_P62109 [chloroplast] + 0.00172321 prot_P62113 [chloroplast] -> O2, oxygen [chloroplast] + 4 H+, proton [thylakoidLumen] + 2 Plastoquinol-9 [chloroplast]
   Genes: ATTaz_0_CG10050 and ATTaz_0_CG10310 and ATTaz_0_CG10360 and ATTaz_0_CG10570 and ATTaz_0_CG10990 and ATTaz_0_1G42060 and ATTaz_0_1G59500 and ATTaz_0_1G70150 and ATTaz_0_2G13910 and ATTaz_0_2G29660 and ATTaz_0_2G29860 and ATTaz_0_3G30370 and ATTaz_0_3G46400 and ATTaz_0_4G14310 and AtCg00070 and AtCg00080 and AtCg00220 and AtCg00300 and AtCg00550 and AtCg00560 and AtCg00570 and AtCg00580 and AtCg00690 and AtCg00700

1445. photosystem II, EC 1.10.3.9
   2 H2O, water [chloroplast] + 4 H+, proton [chloroplast] + 4 Photon [chloroplast] + 2 Plastoquinone-9 [chloroplast] + 0.00847227 prot_G00279 [chloroplast] + 0.0043989 prot_G00287 [chloroplast] + 0.00585607 prot_G00307 [chloroplast] + 0.00411388 prot_G00566 [chloroplast] + 0.00354605 prot_G00567 [chloroplast] + 0.00863284 prot_G00585 [chloroplast] + 0.0105903 prot_G00714 [chloroplast] + 0.00334461 prot_G00915 [chloroplast] + 0.00747528 prot_G01159 [chloroplast] + 0.0170967 prot_G01597 [chloroplast] + 0.0118793 prot_G01641 [chloroplast] + 0.00340117 prot_G01683 [chloroplast] + 0.0266649 prot_G01705 [chloroplast] + 0.0114665 prot_G01724 [chloroplast] + 0.00342562 prot_P56779 [chloroplast] + 0.00150243 prot_P56781 [chloroplast] + 0.0025454 prot_P56782 [chloroplast] + 0.00239724 prot_P56790 [chloroplast] + 0.00163125 prot_P60129 [chloroplast] + 0.00139477 prot_P61839 [chloroplast] + 0.00161446 prot_P62095 [chloroplast] + 0.00152104 prot_P62100 [chloroplast] + 0.00138054 prot_P62109 [chloroplast] + 0.00172321 prot_P62113 [chloroplast] -> O2, oxygen [chloroplast] + 4 H+, proton [thylakoidLumen] + 2 Plastoquinol-9 [chloroplast]
   Genes: ATTaz_0_CG10050 and ATTaz_0_CG10310 and ATTaz_0_CG10360 and ATTaz_0_CG10560 and ATTaz_0_CG11000 and ATTaz_0_1G42060 and ATTaz_0_1G59500 and ATTaz_0_1G70150 and ATTaz_0_2G13910 and ATTaz_0_2G29660 and ATTaz_0_2G29860 and ATTaz_0_3G30370 and ATTaz_0_3G46400 and ATTaz_0_4G14310 and AtCg00070 and AtCg00080 and AtCg00220 and AtCg00300 and AtCg00550 and AtCg00560 and AtCg00570 and AtCg00580 and AtCg00690 and AtCg00700

1446. photosystem II, EC 1.10.3.9
   2 H2O, water [chloroplast] + 4 H+, proton [chloroplast] + 4 Photon [chloroplast] + 2 Plastoquinone-9 [chloroplast] + 0.00847227 prot_G00279 [chloroplast] + 0.0043989 prot_G00287 [chloroplast] + 0.00585607 prot_G00307 [chloroplast] + 0.00411388 prot_G00566 [chloroplast] + 0.00354605 prot_G00567 [chloroplast] + 0.00863284 prot_G00585 [chloroplast] + 0.0105903 prot_G00714 [chloroplast] + 0.00334461 prot_G00915 [chloroplast] + 0.00747528 prot_G01159 [chloroplast] + 0.0170967 prot_G01589 [chloroplast] + 0.00340117 prot_G01626 [chloroplast] + 0.011025 prot_G01648 [chloroplast] + 0.0266649 prot_G01705 [chloroplast] + 0.0114665 prot_G01724 [chloroplast] + 0.00342562 prot_P56779 [chloroplast] + 0.00150243 prot_P56781 [chloroplast] + 0.0025454 prot_P56782 [chloroplast] + 0.00239724 prot_P56790 [chloroplast] + 0.00163125 prot_P60129 [chloroplast] + 0.00139477 prot_P61839 [chloroplast] + 0.00161446 prot_P62095 [chloroplast] + 0.00152104 prot_P62100 [chloroplast] + 0.00138054 prot_P62109 [chloroplast] + 0.00172321 prot_P62113 [chloroplast] -> O2, oxygen [chloroplast] + 4 H+, proton [thylakoidLumen] + 2 Plastoquinol-9 [chloroplast]
   Genes: ATTaz_0_CG10190 and ATTaz_0_CG10310 and ATTaz_0_CG10360 and ATTaz_0_CG10700 and ATTaz_0_CG10710 and ATTaz_0_1G42060 and ATTaz_0_1G59500 and ATTaz_0_1G70150 and ATTaz_0_2G13910 and ATTaz_0_2G29660 and ATTaz_0_2G29860 and ATTaz_0_3G30370 and ATTaz_0_3G46400 and ATTaz_0_4G14310 and AtCg00070 and AtCg00080 and AtCg00220 and AtCg00300 and AtCg00550 and AtCg00560 and AtCg00570 and AtCg00580 and AtCg00690 and AtCg00700

1447. photosystem II, EC 1.10.3.9
   2 H2O, water [chloroplast] + 4 H+, proton [chloroplast] + 4 Photon [chloroplast] + 2 Plastoquinone-9 [chloroplast] + 0.00847227 prot_G00279 [chloroplast] + 0.0043989 prot_G00287 [chloroplast] + 0.00585607 prot_G00307 [chloroplast] + 0.00411388 prot_G00566 [chloroplast] + 0.00354605 prot_G00567 [chloroplast] + 0.00863284 prot_G00585 [chloroplast] + 0.0105903 prot_G00714 [chloroplast] + 0.00334461 prot_G00915 [chloroplast] + 0.00747528 prot_G01159 [chloroplast] + 0.0170967 prot_G01604 [chloroplast] + 0.00340117 prot_G01624 [chloroplast] + 0.011025 prot_G01648 [chloroplast] + 0.00884852 prot_G01678 [chloroplast] + 0.0266649 prot_G01705 [chloroplast] + 0.00342562 prot_P56779 [chloroplast] + 0.00150243 prot_P56781 [chloroplast] + 0.0025454 prot_P56782 [chloroplast] + 0.00239724 prot_P56790 [chloroplast] + 0.00163125 prot_P60129 [chloroplast] + 0.00139477 prot_P61839 [chloroplast] + 0.00161446 prot_P62095 [chloroplast] + 0.00152104 prot_P62100 [chloroplast] + 0.00138054 prot_P62109 [chloroplast] + 0.00172321 prot_P62113 [chloroplast] -> O2, oxygen [chloroplast] + 4 H+, proton [thylakoidLumen] + 2 Plastoquinol-9 [chloroplast]
   Genes: ATTaz_0_CG10190 and ATTaz_0_CG10250 and ATTaz_0_CG10360 and ATTaz_0_CG10570 and ATTaz_0_CG10850 and ATTaz_0_1G42060 and ATTaz_0_1G59500 and ATTaz_0_1G70150 and ATTaz_0_2G13910 and ATTaz_0_2G29660 and ATTaz_0_2G29860 and ATTaz_0_3G30370 and ATTaz_0_3G46400 and ATTaz_0_4G14310 and AtCg00070 and AtCg00080 and AtCg00220 and AtCg00300 and AtCg00550 and AtCg00560 and AtCg00570 and AtCg00580 and AtCg00690 and AtCg00700

1448. photosystem II, EC 1.10.3.9
   2 H2O, water [chloroplast] + 4 H+, proton [chloroplast] + 4 Photon [chloroplast] + 2 Plastoquinone-9 [chloroplast] + 0.00847227 prot_G00279 [chloroplast] + 0.0043989 prot_G00287 [chloroplast] + 0.00585607 prot_G00307 [chloroplast] + 0.00411388 prot_G00566 [chloroplast] + 0.00354605 prot_G00567 [chloroplast] + 0.00863284 prot_G00585 [chloroplast] + 0.0105903 prot_G00714 [chloroplast] + 0.00334461 prot_G00915 [chloroplast] + 0.00747528 prot_G01159 [chloroplast] + 0.0170967 prot_G01597 [chloroplast] + 0.011025 prot_G01648 [chloroplast] + 0.00340117 prot_G01676 [chloroplast] + 0.00884852 prot_G01678 [chloroplast] + 0.0266649 prot_G01705 [chloroplast] + 0.00342562 prot_P56779 [chloroplast] + 0.00150243 prot_P56781 [chloroplast] + 0.0025454 prot_P56782 [chloroplast] + 0.00239724 prot_P56790 [chloroplast] + 0.00163125 prot_P60129 [chloroplast] + 0.00139477 prot_P61839 [chloroplast] + 0.00161446 prot_P62095 [chloroplast] + 0.00152104 prot_P62100 [chloroplast] + 0.00138054 prot_P62109 [chloroplast] + 0.00172321 prot_P62113 [chloroplast] -> O2, oxygen [chloroplast] + 4 H+, proton [thylakoidLumen] + 2 Plastoquinol-9 [chloroplast]
   Genes: ATTaz_0_CG10190 and ATTaz_0_CG10250 and ATTaz_0_CG10360 and ATTaz_0_CG10560 and ATTaz_0_CG10860 and ATTaz_0_1G42060 and ATTaz_0_1G59500 and ATTaz_0_1G70150 and ATTaz_0_2G13910 and ATTaz_0_2G29660 and ATTaz_0_2G29860 and ATTaz_0_3G30370 and ATTaz_0_3G46400 and ATTaz_0_4G14310 and AtCg00070 and AtCg00080 and AtCg00220 and AtCg00300 and AtCg00550 and AtCg00560 and AtCg00570 and AtCg00580 and AtCg00690 and AtCg00700

1449. photosystem II, EC 1.10.3.9
   2 H2O, water [chloroplast] + 4 H+, proton [chloroplast] + 4 Photon [chloroplast] + 2 Plastoquinone-9 [chloroplast] + 0.00847227 prot_G00279 [chloroplast] + 0.0043989 prot_G00287 [chloroplast] + 0.00585607 prot_G00307 [chloroplast] + 0.00411388 prot_G00566 [chloroplast] + 0.00354605 prot_G00567 [chloroplast] + 0.00863284 prot_G00585 [chloroplast] + 0.0105903 prot_G00714 [chloroplast] + 0.00334461 prot_G00915 [chloroplast] + 0.00747528 prot_G01159 [chloroplast] + 0.0170967 prot_G01604 [chloroplast] + 0.00340117 prot_G01626 [chloroplast] + 0.0118793 prot_G01641 [chloroplast] + 0.00884852 prot_G01678 [chloroplast] + 0.0266649 prot_G01705 [chloroplast] + 0.00342562 prot_P56779 [chloroplast] + 0.00150243 prot_P56781 [chloroplast] + 0.0025454 prot_P56782 [chloroplast] + 0.00239724 prot_P56790 [chloroplast] + 0.00163125 prot_P60129 [chloroplast] + 0.00139477 prot_P61839 [chloroplast] + 0.00161446 prot_P62095 [chloroplast] + 0.00152104 prot_P62100 [chloroplast] + 0.00138054 prot_P62109 [chloroplast] + 0.00172321 prot_P62113 [chloroplast] -> O2, oxygen [chloroplast] + 4 H+, proton [thylakoidLumen] + 2 Plastoquinol-9 [chloroplast]
   Genes: ATTaz_0_CG10050 and ATTaz_0_CG10250 and ATTaz_0_CG10360 and ATTaz_0_CG10710 and ATTaz_0_CG10850 and ATTaz_0_1G42060 and ATTaz_0_1G59500 and ATTaz_0_1G70150 and ATTaz_0_2G13910 and ATTaz_0_2G29660 and ATTaz_0_2G29860 and ATTaz_0_3G30370 and ATTaz_0_3G46400 and ATTaz_0_4G14310 and AtCg00070 and AtCg00080 and AtCg00220 and AtCg00300 and AtCg00550 and AtCg00560 and AtCg00570 and AtCg00580 and AtCg00690 and AtCg00700

1450. photosystem II, EC 1.10.3.9
   2 H2O, water [chloroplast] + 4 H+, proton [chloroplast] + 4 Photon [chloroplast] + 2 Plastoquinone-9 [chloroplast] + 0.00847227 prot_G00279 [chloroplast] + 0.0043989 prot_G00287 [chloroplast] + 0.00585607 prot_G00307 [chloroplast] + 0.00411388 prot_G00566 [chloroplast] + 0.00354605 prot_G00567 [chloroplast] + 0.00863284 prot_G00585 [chloroplast] + 0.0105903 prot_G00714 [chloroplast] + 0.00334461 prot_G00915 [chloroplast] + 0.00747528 prot_G01159 [chloroplast] + 0.0170967 prot_G01589 [chloroplast] + 0.0118793 prot_G01641 [chloroplast] + 0.00340117 prot_G01676 [chloroplast] + 0.00884852 prot_G01678 [chloroplast] + 0.0266649 prot_G01705 [chloroplast] + 0.00342562 prot_P56779 [chloroplast] + 0.00150243 prot_P56781 [chloroplast] + 0.0025454 prot_P56782 [chloroplast] + 0.00239724 prot_P56790 [chloroplast] + 0.00163125 prot_P60129 [chloroplast] + 0.00139477 prot_P61839 [chloroplast] + 0.00161446 prot_P62095 [chloroplast] + 0.00152104 prot_P62100 [chloroplast] + 0.00138054 prot_P62109 [chloroplast] + 0.00172321 prot_P62113 [chloroplast] -> O2, oxygen [chloroplast] + 4 H+, proton [thylakoidLumen] + 2 Plastoquinol-9 [chloroplast]
   Genes: ATTaz_0_CG10050 and ATTaz_0_CG10250 and ATTaz_0_CG10360 and ATTaz_0_CG10700 and ATTaz_0_CG10860 and ATTaz_0_1G42060 and ATTaz_0_1G59500 and ATTaz_0_1G70150 and ATTaz_0_2G13910 and ATTaz_0_2G29660 and ATTaz_0_2G29860 and ATTaz_0_3G30370 and ATTaz_0_3G46400 and ATTaz_0_4G14310 and AtCg00070 and AtCg00080 and AtCg00220 and AtCg00300 and AtCg00550 and AtCg00560 and AtCg00570 and AtCg00580 and AtCg00690 and AtCg00700

1451. photosystem II, EC 1.10.3.9
   2 H2O, water [chloroplast] + 4 H+, proton [chloroplast] + 4 Photon [chloroplast] + 2 Plastoquinone-9 [chloroplast] + 0.00847227 prot_G00279 [chloroplast] + 0.0043989 prot_G00287 [chloroplast] + 0.00585607 prot_G00307 [chloroplast] + 0.00411388 prot_G00566 [chloroplast] + 0.00354605 prot_G00567 [chloroplast] + 0.00863284 prot_G00585 [chloroplast] + 0.0105903 prot_G00714 [chloroplast] + 0.00334461 prot_G00915 [chloroplast] + 0.00747528 prot_G01159 [chloroplast] + 0.00340117 prot_G01624 [chloroplast] + 0.0118793 prot_G01641 [chloroplast] + 0.00884852 prot_G01678 [chloroplast] + 0.0266649 prot_G01705 [chloroplast] + 0.0170967 prot_G01706 [chloroplast] + 0.00342562 prot_P56779 [chloroplast] + 0.00150243 prot_P56781 [chloroplast] + 0.0025454 prot_P56782 [chloroplast] + 0.00239724 prot_P56790 [chloroplast] + 0.00163125 prot_P60129 [chloroplast] + 0.00139477 prot_P61839 [chloroplast] + 0.00161446 prot_P62095 [chloroplast] + 0.00152104 prot_P62100 [chloroplast] + 0.00138054 prot_P62109 [chloroplast] + 0.00172321 prot_P62113 [chloroplast] -> O2, oxygen [chloroplast] + 4 H+, proton [thylakoidLumen] + 2 Plastoquinol-9 [chloroplast]
   Genes: ATTaz_0_CG10050 and ATTaz_0_CG10250 and ATTaz_0_CG10360 and ATTaz_0_CG10570 and ATTaz_0_CG10990 and ATTaz_0_1G42060 and ATTaz_0_1G59500 and ATTaz_0_1G70150 and ATTaz_0_2G13910 and ATTaz_0_2G29660 and ATTaz_0_2G29860 and ATTaz_0_3G30370 and ATTaz_0_3G46400 and ATTaz_0_4G14310 and AtCg00070 and AtCg00080 and AtCg00220 and AtCg00300 and AtCg00550 and AtCg00560 and AtCg00570 and AtCg00580 and AtCg00690 and AtCg00700

1452. photosystem II, EC 1.10.3.9
   2 H2O, water [chloroplast] + 4 H+, proton [chloroplast] + 4 Photon [chloroplast] + 2 Plastoquinone-9 [chloroplast] + 0.00847227 prot_G00279 [chloroplast] + 0.0043989 prot_G00287 [chloroplast] + 0.00585607 prot_G00307 [chloroplast] + 0.00411388 prot_G00566 [chloroplast] + 0.00354605 prot_G00567 [chloroplast] + 0.00863284 prot_G00585 [chloroplast] + 0.0105903 prot_G00714 [chloroplast] + 0.00334461 prot_G00915 [chloroplast] + 0.00747528 prot_G01159 [chloroplast] + 0.0170967 prot_G01597 [chloroplast] + 0.0118793 prot_G01641 [chloroplast] + 0.00884852 prot_G01678 [chloroplast] + 0.00340117 prot_G01683 [chloroplast] + 0.0266649 prot_G01705 [chloroplast] + 0.00342562 prot_P56779 [chloroplast] + 0.00150243 prot_P56781 [chloroplast] + 0.0025454 prot_P56782 [chloroplast] + 0.00239724 prot_P56790 [chloroplast] + 0.00163125 prot_P60129 [chloroplast] + 0.00139477 prot_P61839 [chloroplast] + 0.00161446 prot_P62095 [chloroplast] + 0.00152104 prot_P62100 [chloroplast] + 0.00138054 prot_P62109 [chloroplast] + 0.00172321 prot_P62113 [chloroplast] -> O2, oxygen [chloroplast] + 4 H+, proton [thylakoidLumen] + 2 Plastoquinol-9 [chloroplast]
   Genes: ATTaz_0_CG10050 and ATTaz_0_CG10250 and ATTaz_0_CG10360 and ATTaz_0_CG10560 and ATTaz_0_CG11000 and ATTaz_0_1G42060 and ATTaz_0_1G59500 and ATTaz_0_1G70150 and ATTaz_0_2G13910 and ATTaz_0_2G29660 and ATTaz_0_2G29860 and ATTaz_0_3G30370 and ATTaz_0_3G46400 and ATTaz_0_4G14310 and AtCg00070 and AtCg00080 and AtCg00220 and AtCg00300 and AtCg00550 and AtCg00560 and AtCg00570 and AtCg00580 and AtCg00690 and AtCg00700

1453. photosystem II, EC 1.10.3.9
   2 H2O, water [chloroplast] + 4 H+, proton [chloroplast] + 4 Photon [chloroplast] + 2 Plastoquinone-9 [chloroplast] + 0.00847227 prot_G00279 [chloroplast] + 0.0043989 prot_G00287 [chloroplast] + 0.00585607 prot_G00307 [chloroplast] + 0.00411388 prot_G00566 [chloroplast] + 0.00354605 prot_G00567 [chloroplast] + 0.00863284 prot_G00585 [chloroplast] + 0.0105903 prot_G00714 [chloroplast] + 0.00334461 prot_G00915 [chloroplast] + 0.00747528 prot_G01159 [chloroplast] + 0.0170967 prot_G01589 [chloroplast] + 0.00340117 prot_G01626 [chloroplast] + 0.011025 prot_G01648 [chloroplast] + 0.00884852 prot_G01678 [chloroplast] + 0.0266649 prot_G01705 [chloroplast] + 0.00342562 prot_P56779 [chloroplast] + 0.00150243 prot_P56781 [chloroplast] + 0.0025454 prot_P56782 [chloroplast] + 0.00239724 prot_P56790 [chloroplast] + 0.00163125 prot_P60129 [chloroplast] + 0.00139477 prot_P61839 [chloroplast] + 0.00161446 prot_P62095 [chloroplast] + 0.00152104 prot_P62100 [chloroplast] + 0.00138054 prot_P62109 [chloroplast] + 0.00172321 prot_P62113 [chloroplast] -> O2, oxygen [chloroplast] + 4 H+, proton [thylakoidLumen] + 2 Plastoquinol-9 [chloroplast]
   Genes: ATTaz_0_CG10190 and ATTaz_0_CG10250 and ATTaz_0_CG10360 and ATTaz_0_CG10700 and ATTaz_0_CG10710 and ATTaz_0_1G42060 and ATTaz_0_1G59500 and ATTaz_0_1G70150 and ATTaz_0_2G13910 and ATTaz_0_2G29660 and ATTaz_0_2G29860 and ATTaz_0_3G30370 and ATTaz_0_3G46400 and ATTaz_0_4G14310 and AtCg00070 and AtCg00080 and AtCg00220 and AtCg00300 and AtCg00550 and AtCg00560 and AtCg00570 and AtCg00580 and AtCg00690 and AtCg00700

1454. photosystem II, EC 1.10.3.9
   2 H2O, water [chloroplast] + 4 H+, proton [chloroplast] + 4 Photon [chloroplast] + 2 Plastoquinone-9 [chloroplast] + 0.00847227 prot_G00279 [chloroplast] + 0.0043989 prot_G00287 [chloroplast] + 0.00585607 prot_G00307 [chloroplast] + 0.00411388 prot_G00566 [chloroplast] + 0.00354605 prot_G00567 [chloroplast] + 0.00863284 prot_G00585 [chloroplast] + 0.00334461 prot_G00915 [chloroplast] + 0.00721216 prot_G01119 [chloroplast] + 0.0106272 prot_G01304 [chloroplast] + 0.00340117 prot_G01583 [chloroplast] + 0.0170967 prot_G01597 [chloroplast] + 0.0118793 prot_G01703 [chloroplast] + 0.0266649 prot_G01705 [chloroplast] + 0.0114665 prot_G01724 [chloroplast] + 0.00342562 prot_P56779 [chloroplast] + 0.00150243 prot_P56781 [chloroplast] + 0.0025454 prot_P56782 [chloroplast] + 0.00239724 prot_P56790 [chloroplast] + 0.00163125 prot_P60129 [chloroplast] + 0.00139477 prot_P61839 [chloroplast] + 0.00161446 prot_P62095 [chloroplast] + 0.00152104 prot_P62100 [chloroplast] + 0.00138054 prot_P62109 [chloroplast] + 0.00172321 prot_P62113 [chloroplast] -> O2, oxygen [chloroplast] + 4 H+, proton [thylakoidLumen] + 2 Plastoquinol-9 [chloroplast]
   Genes: ATTaz_0_CG10110 and ATTaz_0_CG10310 and ATTaz_0_CG10360 and ATTaz_0_CG10560 and ATTaz_0_CG11080 and ATTaz_0_1G42060 and ATTaz_0_1G59500 and ATTaz_0_1G70150 and ATTaz_0_2G13910 and ATTaz_0_2G29660 and ATTaz_0_2G29860 and ATTaz_0_3G30370 and ATTaz_0_4G28460 and ATTaz_0_5G64940 and AtCg00070 and AtCg00080 and AtCg00220 and AtCg00300 and AtCg00550 and AtCg00560 and AtCg00570 and AtCg00580 and AtCg00690 and AtCg00700